workspaceFinalTests12thSep (franciscozorrilla/Chalmers-iGEM2018): Murein Recycling
Organism: an organism or community that the file does not name
13 reactions.

1. N-Acetyl-D-glucosamine(anhydrous)N-Acetylmuramyl-tetrapeptide amidase (periplasm) (AGM4PApp)
   N-Acetyl-D-glucosamine(anhydrous)N-Acetylmuramyl-tetrapeptide + H2O → L-alanine-D-glutamate-meso-2,6-diaminoheptanedioate-D-alanine + N-Acetyl-D-glucosamine(anhydrous)N-Acetylmuramic acid  (system)

2. tetrapeptide L,D-carboxypeptidase (4PCP)
   L-alanine-D-glutamate-meso-2,6-diaminoheptanedioate-D-alanine + H2O → L-alanine-D-glutamate-meso-2,6-diaminoheptanedioate + D-Alanine  (system)

3. N-Acetyl-D-glucosamine(anhydrous)N-Acetylmuramyl-tetrapeptide L,D-carboxypeptidase (AGM4PCP)
   N-Acetyl-D-glucosamine(anhydrous)N-Acetylmuramyl-tetrapeptide + H2O → D-Alanine + N-Acetyl-D-glucosamine(anhydrous)N-Acetylmuramyl-tripeptide  (system)

4. N-Acetyl-D-glucosamine(anhydrous)N-Acetylmuramyl-tripeptide amidase (periplasm) (AGM3PApp)
   N-Acetyl-D-glucosamine(anhydrous)N-Acetylmuramyl-tripeptide + H2O → L-alanine-D-glutamate-meso-2,6-diaminoheptanedioate + N-Acetyl-D-glucosamine(anhydrous)N-Acetylmuramic acid  (system)

5. D-alanine-D-alanine dipeptidase (ALAALAD), EC 3.4.13.22
   D-Alanyl-D-alanine + H2O → 2 D-Alanine  (system)

6. L-alanyl-gamma-glutamate epimerase (ALAGLUE), EC 5.1.1.20
   L-alanine-D-glutamate ⇌ L-alanine-L-glutamate  (system)

7. L-alanyl-gamma-L-glutamate peptidase (LALGP), EC 3.4.13.18
   L-alanine-L-glutamate + H2O → L-Alanine + L-Glutamate  (system)

8. anhydrous-N-Acetylmuramyl-tetrapeptide L,D-carboxypeptidase (AM4PCP)
   1,6-anhydrous-N-Acetylmuramyl-tetrapeptide + H2O → D-Alanine + 1,6-anhydrous-N-Acetylmuramyl-tripeptide  (system)

9. murein D,D-endopeptidase (murein4px4p) (periplasm) (MDDEP1pp)
   H2O + two disacharide linked murein units, tetrapeptide corsslinked tetrapeptide (A2pm-D-ala) (middle of chain) → two linked disacharide tetrapeptide murein units (uncrosslinked, middle of chain)  (system)

10. murein D,D-endopeptidase (murein3px4p) (periplasm) (MDDEP2pp)
   H2O + two disacharide linked murein units, tripeptide crosslinked tetrapeptide (A2pm-D-ala) (middle of chain) → two linked disacharide tetrapeptide and tripeptide murein units (uncrosslinked, middle of chain)  (system)

11. murein D,D-endopeptidase (murein5px4p) (periplasm) (MDDEP3pp)
   H2O + two disacharide linked murein units, pentapeptide crosslinked tetrapeptide (A2pm-D-ala) (middle of chain) → two linked disacharide pentapeptide and tetrapeptide murein units (uncrosslinked, middle of chain)  (system)

12. murein D,D-endopeptidase (murein4px4px4p) (periplasm) (MDDEP4pp)
   H2O + three disacharide linked murein units (tetrapeptide crosslinked tetrapeptide (A2pm-D-ala) tetrapeptide corsslinked tetrapeptide (A2pm-D-ala)) (middle of chain) → three disacharide linked murein units (tetrapeptide crosslinked tetrapeptide (A2pm-D-ala), one uncrosslinked tetrapaptide) (middle of chain)  (system)

13. UDP-N-acetylmuramoyl-L-alanyl-D-gamma-glutamyl-meso-2,6-diaminopimelate-D-alanine L,D-carboxypeptidase (UM4PCP)
   H2O + UDP-N-acetylmuramoyl-L-alanyl-D-gamma-glutamyl-meso-2,6-diaminopimelate-D-alanine → D-Alanine + UDP-N-acetylmuramoyl-L-alanyl-D-gamma-glutamyl-meso-2,6-diaminopimelate  (system)